28133.90 (emmamglass/PATHGENN): Ubiquinone and other terpenoid-quinone biosynthesis
Organism: Prevotella nigrescens
20 reactions and 13 genes.
The model file names no subsystems; reactions are grouped by the subsystem or pathway that their identifiers have in BiGG, VMH, KEGG or MetaCyc, so a group may be only a fragment of its pathway.
Gene identifiers with a prefix, such as mlq:ASQ50_20260, appear to be sequence matches in KEGG and can belong to other species.

reaction | equation | compartment | EC | gene rule | PMID
4-Hydroxybenzoyl-CoA hydrolase | 4-Hydroxybenzoyl-CoA + H2O → 4-Hydroxybenzoate + CoA + H+ | cytosol | 3.1.2.23 | mlq:ASQ50_20260 | -
All-Trans-Octaprenyl-Diphosphate:4-Hydroxybenzoate 3-Octaprenyltransferase | 4-Hydroxybenzoate + Farnesylfarnesylgeraniol → 3-Octaprenyl-4-hydroxybenzoate + PPi + H+ | cytosol | 2.5.1.-, 2.5.1.39 | rbe:RBE_0407 | -
Polyisopentenylpyrolinate:4-hydroxybenzoate nonaprenyltransferase | Polyprenyl diphosphate + 4-Hydroxybenzoate ⇌ 4-Hydroxy-3-polyprenylbenzoate + PPi + H+ | cytosol | 2.5.1.-, 2.5.1.39 | rbe:RBE_0407 | -
chorismate pyruvate-lyase (4-hydroxybenzoate-forming) | Pyruvate + 4-Hydroxybenzoate → Chorismate | cytosol | 4.1.3.40 | - | -
Menf | Chorismate ⇌ Isochorismate | cytosol | 5.4.4.2, 5.4.99.6 | pit:PIN17_A1106 | -
Sephchc Synthase | 2-Oxoglutarate + Isochorismate + H+ → 2-Succinyl-5-enolpyruvyl-6-hydroxy-3-cyclohexene-1-carboxylate + CO2 | cytosol | 2.2.1.9 | pit:PIN17_A1105 | -
(1R,6R)-6-hydroxy-2-succinylcyclohexa-2,4-diene-1-carboxylate hydrolyase (2-succinylbenzoate-forming) | SHCHC → H2O + Succinylbenzoate | cytosol | 4.2.1.113 | pmz:HMPREF0659_A6052 | -
O-Succinylbenzoate:CoA ligase (AMP-forming) | Succinylbenzoate + ATP + CoA → Succinylbenzoyl-CoA + PPi + AMP + H+ | cytosol | 6.2.1.26 | pit:PIN17_A1102 | -
Naphthoate Synthase | Succinylbenzoyl-CoA + H+ ⇌ 1,4-Dihydroxy-2-naphthoyl-CoA + H2O | cytosol | 4.1.3.36 | pit:PIN17_A1104 | -
1,4-dihydroxy-2-naphthoyl-CoA hydrolase | H2O + 1,4-Dihydroxy-2-naphthoyl-CoA → 1-4-Dihydroxy-2-naphthoate + CoA + H+ | cytosol | 3.1.2.28 | pit:PIN17_A1107 | -
rxn04673 | Phytyl diphosphate + 1-4-Dihydroxy-2-naphthoate → Demethylphylloquinone + CO2 + PPi + 2 H+ | cytosol | 2.5.1.- | pit:PIN17_A1490 | -
rxn04674 | Demethylphylloquinone + S-Adenosyl-L-methionine → Vitamin K1 + S-Adenosyl-homocysteine + H+ | cytosol | 2.1.1.163 | pdt:Prede_2547 or pit:PIN17_A1649 | -
R08774 | 2-Polyprenyl-6-methoxy-1,4-benzoquinone + S-Adenosyl-L-methionine ⇌ 2-Polyprenyl-3-methyl-6-methoxy-1,4-benzoquinone + S-Adenosyl-homocysteine + H+ | cytosol | 2.1.1.201 | pdt:Prede_2547 or pit:PIN17_A1649 | -
S-Adenosyl-L-Methione:Demethylmenaquinone Methyltransferase | 2dmmq7 + S-Adenosyl-L-methionine ⇌ mql7 + S-Adenosyl-homocysteine + H+ | cytosol | 2.1.1.163 | pdt:Prede_2547 or pit:PIN17_A1649 | -
S-adenosyl-L-methione:demethylmenaquinol methyltransferase | Demethylmenaquinol + S-Adenosyl-L-methionine ⇌ Menaquinol + S-Adenosyl-homocysteine + H+ | cytosol | 2.1.1.163 | pdt:Prede_2547 or pit:PIN17_A1649 | -
R05614 | 2-Octaprenyl-3-methyl-5-hydroxy-6-methoxy-1,4-benzoquinone + S-Adenosyl-L-methionine ⇌ Ubiquinone-8 + S-Adenosyl-homocysteine + 3 H+ | cytosol | 2.1.1.64 | aqa:D1815_04455 or cvo:CVOL_0041 | -
S-Adenosyl-L-Methionine:3-(All-Trans-Octaprenyl)Benzene-1,2-Diol 2-O-Methyltransferase | 2-Octaprenyl-6-hydroxyphenol + S-Adenosyl-L-methionine ⇌ 2-Octaprenyl-6-methoxyphenol + S-Adenosyl-homocysteine + H+ | cytosol | 2.1.1.222 | aqa:D1815_04455 or cvo:CVOL_0041 | -
S-Adenosyl-L-Methionine:3-Polyprenylcatechol 1-O-Methyltransferase; | 3-Polyprenylcatechol + S-Adenosyl-L-methionine ⇌ 2-Polyprenyl-6-methoxyphenol + S-Adenosyl-homocysteine + H+ | cytosol | 2.1.1.-, 2.1.1.222 | aqa:D1815_04455 or cvo:CVOL_0041 | -
R08781 | 2-Polyprenyl-3-methyl-5-hydroxy-6-methoxy-1,4-benzoquinone + S-Adenosyl-L-methionine ⇌ S-Adenosyl-homocysteine + Q | cytosol | 2.1.1.114, 2.1.1.64 | aqa:D1815_04455 or cvo:CVOL_0041 | -
rxn03397_c | 2-Octaprenyl-6-methoxy-1,4-benzoquinone + S-Adenosyl-L-methionine → 2-Octaprenyl-3-methyl-6-methoxy-1,4-benzoquinone + S-Adenosyl-homocysteine + H+ | cytosol | 2.1.1.201 | pdt:Prede_2547 or pit:PIN17_A1649 | -

Genes: pit:PIN17_A1105, pit:PIN17_A1106, mlq:ASQ50_20260, pit:PIN17_A1104, pit:PIN17_A1102, pmz:HMPREF0659_A6052, pit:PIN17_A1107, pdt:Prede_2547, pit:PIN17_A1649, aqa:D1815_04455, cvo:CVOL_0041, rbe:RBE_0407, pit:PIN17_A1490